Cardiolipin Biosynthesis CL(20:4(5Z,8Z,11Z,14Z)/22:5(7Z,10Z,13Z,16Z,19Z)/22:5(7Z,10Z,13Z,16Z,19Z)/22:5(7Z,10Z,13Z,16Z,19Z)) (SMP0029786, PW030663)

Organism: Homo sapiens
Category: Metabolite Pathway / Metabolic

Summary:
Cardiolipin (CL) is an important component of the inner mitochondrial membrane where it constitutes about 20% of the total lipid composition. It is essential for the optimal function of numerous enzymes that are involved in mitochondrial energy metabolism. (Wikipedia) Cardiolipin biosynthesis occurs mainly in the mitochondria, but there also exists an alternative synthesis route for CDP-diacylglycerol that takes place in the endoplasmic reticulum. This second route may supplement this pathway. All membrane-localized enzymes are coloured dark green in the image. First, dihydroxyacetone phosphate (or glycerone phosphate) from glycolysis is used by the cytosolic enzyme glycerol-3-phosphate dehydrogenase [NAD(+)] to synthesize sn-glycerol 3-phosphate. Second, the mitochondrial outer membrane enzyme glycerol-3-phosphate acyltransferase esterifies an acyl-group to the sn-1 position of sn-glycerol 3-phosphate to form 1-acyl-sn-glycerol 3-phosphate (lysophosphatidic acid or LPA). Third, the enzyme 1-acyl-sn-glycerol-3-phosphate acyltransferase converts LPA into phosphatidic acid (PA or 1,2-diacyl-sn-glycerol 3-phosphate) by esterifying an acyl-group to the sn-2 position of the glycerol backbone. PA is then transferred to the inner mitochondrial membrane to continue cardiolipin synthesis. Fourth, magnesium-dependent phosphatidate cytidylyltransferase catalyzes the conversion of PA into CDP-diacylglycerol. Fifth, CDP-diacylglycerol--glycerol-3-phosphate 3-phosphatidyltransferase synthesizes phosphatidylglycerophosphate (PGP). Sixth, phosphatidylglycerophosphatase and protein-tyrosine phosphatase dephosphorylates PGP to form phosphatidylglycerol (PG). Last, cardiolipin synthase catalyzes the synthesis of cardiolipin by transferring a phosphatidyl group from a second CDP-diacylglycerol to PG. It requires a divalent metal cation cofactor.

Reactions:
1. NADH + Dihydroxyacetone phosphate + Hydrogen Ion => NAD + Glycerol 3-phosphate; catalyst: Glycerol-3-phosphate dehydrogenase [NAD(+)], cytoplasmic (GPD1)
2. Arachidonyl-CoA + Glycerol 3-phosphate => Coenzyme A + LPA(20:4(5Z,8Z,11Z,14Z)/0:0); catalyst: Glycerol-3-phosphate acyltransferase 1, mitochondrial (GPAM)
3. Clupanodonoyl-CoA + LPA(20:4(5Z,8Z,11Z,14Z)/0:0) => Coenzyme A + PA(20:4(5Z,8Z,11Z,14Z)/22:5(7Z,10Z,13Z,16Z,19Z)); catalyst: 1-acyl-sn-glycerol-3-phosphate acyltransferase epsilon (AGPAT5)
4. Cytidine triphosphate + PA(20:4(5Z,8Z,11Z,14Z)/22:5(7Z,10Z,13Z,16Z,19Z)) => CDP-DG(20:4(5Z,8Z,11Z,14Z)/22:5(7Z,10Z,13Z,16Z,19Z)) + Pyrophosphate; catalyst: Phosphatidate cytidylyltransferase 2 (CDS2); EC 2.7.7.41
5. CDP-DG(20:4(5Z,8Z,11Z,14Z)/22:5(7Z,10Z,13Z,16Z,19Z)) + Glycerol 3-phosphate => Cytidine monophosphate + PGP(20:4(5Z,8Z,11Z,14Z)/22:5(7Z,10Z,13Z,16Z,19Z)); catalyst: CDP-diacylglycerol--glycerol-3-phosphate 3-phosphatidyltransferase, mitochondrial (PGS1); EC 2.7.8.5
6. PGP(20:4(5Z,8Z,11Z,14Z)/22:5(7Z,10Z,13Z,16Z,19Z)) + Water => PG(20:4(5Z,8Z,11Z,14Z)/22:5(7Z,10Z,13Z,16Z,19Z)) + Phosphate; catalyst: Phosphatidylglycerophosphatase and protein-tyrosine phosphatase 1 (PTPMT1)
7. PG(20:4(5Z,8Z,11Z,14Z)/22:5(7Z,10Z,13Z,16Z,19Z)) + CDP-DG(22:5(7Z,10Z,13Z,16Z,19Z)/22:5(7Z,10Z,13Z,16Z,19Z)) => Cytidine monophosphate + CL(20:4(5Z,8Z,11Z,14Z)/22:5(7Z,10Z,13Z,16Z,19Z)/22:5(7Z,10Z,13Z,16Z,19Z)/22:5(7Z,10Z,13Z,16Z,19Z)); catalyst: Cardiolipin synthase (CRLS1)

Linked pathways:
Glycolysis via Dihydroxyacetone phosphate

Proteins:
Phosphatidate cytidylyltransferase 2 (CDS2, O95674); Cardiolipin synthase (CRLS1, Q9UJA2); CDP-diacylglycerol--glycerol-3-phosphate 3-phosphatidyltransferase, mitochondrial (PGS1, Q32NB8); Glycerol-3-phosphate acyltransferase 1, mitochondrial (GPAM, Q9HCL2); Glycerol-3-phosphate dehydrogenase [NAD(+)], cytoplasmic (GPD1, P21695); Phosphatidylglycerophosphatase and protein-tyrosine phosphatase 1 (PTPMT1, Q8WUK0); 1-acyl-sn-glycerol-3-phosphate acyltransferase epsilon (AGPAT5, Q9NUQ2)

Metabolites:
Arachidonyl-CoA; CDP-DG(20:4(5Z,8Z,11Z,14Z)/22:5(7Z,10Z,13Z,16Z,19Z)); CDP-DG(22:5(7Z,10Z,13Z,16Z,19Z)/22:5(7Z,10Z,13Z,16Z,19Z)); CL(20:4(5Z,8Z,11Z,14Z)/22:5(7Z,10Z,13Z,16Z,19Z)/22:5(7Z,10Z,13Z,16Z,19Z)/22:5(7Z,10Z,13Z,16Z,19Z)); Clupanodonoyl-CoA; Coenzyme A; Cytidine monophosphate; Cytidine triphosphate; Dihydroxyacetone phosphate; Glycerol 3-phosphate; Hydrogen Ion; LPA(20:4(5Z,8Z,11Z,14Z)/0:0); NAD; NADH; PA(20:4(5Z,8Z,11Z,14Z)/22:5(7Z,10Z,13Z,16Z,19Z)); PG(20:4(5Z,8Z,11Z,14Z)/22:5(7Z,10Z,13Z,16Z,19Z)); PGP(20:4(5Z,8Z,11Z,14Z)/22:5(7Z,10Z,13Z,16Z,19Z)); Phosphate; Pyrophosphate; Water

References:
PMID 16678169, PMID 21173190, PMID 22409430, PMID 18238778, PMID 16460752, PMID 24549054, PMID 7772607, PMID 14702039, PMID 17974005